AGORA2 Acinetobacter baumannii AB 2008 23 01 01 7, a genome-scale metabolic model of Acinetobacter baumannii AB 2008 23 01 01 7: subsystems with one or two reactions

- 1-Hydroxy-2-naphthoate + 2 H+ + NADH + O2 → 1,2-Naphthalenediol + CO2 + H2O + NAD+ in the cytosol. Salicylate hydroxylase (EC 1.14.13.1), encoded by B757_RS0103850.
- H+ + NADH + O2 + Salicylic acid, o-Hydroxybenzoic acid → Catechol + CO2 + H2O + NAD+ in the cytosol. salicylate,NADH:oxygen oxidoreductase (1-hydroxylating, decarboxylating) (EC 1.14.13.1), encoded by B757_RS0103850.
Subsystem: Polycyclic aromatic hydrocarbon degradation

- 3-hydroxypropanoyl-CoA(4-) ⇌ H2O + acryloyl-CoA(4-) in the cytosol. 3-Hydroxypropionyl-CoA hydro-lyase, encoded by B757_RS0108855 or B757_RS0113580 or B757_RS0109290 or B757_RS0102615 or B757_RS0104540.
Subsystem: Carbon fixation pathways in prokaryotes

- 4-nitrophenyl phosphate(2-) + H2O → H+ + phosphate + 4-Hydroxynitrobenzene, p-Nitrophenol in the cytosol. 4-Nitrophenyl phosphate phosphohydrolase (EC 3.1.3.1, 3.1.3.2, 3.1.3.41), encoded by B757_RS0103410.
Subsystem: Aminobenzoate degradation

- (2-Aminoethyl)phosphonate + Pyruvate → L-alanine + Phosphonoacetaldehyde in the cytosol. 2 aminoethylphosphonate pyruvate transaminase (EC 2.6.1.37), encoded by B757_RS0109320.
Subsystem: Phosphonate and phosphinate metabolism

- dTTP + D-Glucose 1-phosphate + H+ → dTDP-glucose(2-) + Diphosphate in the cytosol. Glucose-1-Phosphate Thymidylyltransferase (EC 2.7.7.24), no gene assigned.
- dTDP-glucose(2-) → dTDP-4-dehydro-6-deoxy-alpha-D-glucose(2-) + H2O in the cytosol. DTDPglucose 4, 6-Dehydratase (EC 4.2.1.46), no gene assigned.
Subsystem: Nucleotide sugar metabolism

- D-Glucose 1-phosphate + H+ + UTP ⇌ Diphosphate + UDPglucose in the cytosol. UTP-Glucose-1-Phosphate Uridylyltransferase (EC 2.7.7.9), encoded by B757_RS0106595.
- UDPglucose ⇌ UDP-D-galactose(2-) in the cytosol. UDPglucose 4-Epimerase (EC 5.1.3.2), encoded by B757_RS0106635 or B757_RS0111785 or B757_RS0106580.
Subsystem: Galactose metabolism

- L-Glutamyl-tRNA(Glu) + H+ + NADPH → L-Glutamate 1-semialdehyde + NADP+ + tRNA (Glu) in the cytosol. glutamyl-tRNA reductase (EC 1.2.1.70), encoded by B757_RS0115955.
- ATP + L-glutamate + tRNA (Glu) → AMP + L-Glutamyl-tRNA(Glu) + Diphosphate in the cytosol. Glutamyl-tRNA synthetase (EC 6.1.1.17), encoded by B757_RS0117205.
Subsystem: tRNA Charging

- CO2 + H2O ⇌ H+ + Bicarbonate in the cytosol. Carboxylic Acid Dissociation (EC 4.2.1.1), encoded by B757_RS0110690 or B757_RS0117115.
Subsystem: Miscellaneous

- H2O + Isochorismate → 2,3-Dihydro-2,3-dihydroxybenzoate + Pyruvate in the cytosol. isochorismatase (EC 3.3.2.1), encoded by B757_RS0104090.
Subsystem: Biosynthesis of siderophore group nonribosomal peptides

- H+ + Indolepyruvate ⇌ CO2 + indol-3-ylacetaldehyde in the cytosol. Indole-3-pyruvate decarboxylase (EC 4.1.1.43, 4.1.1.74), encoded by B757_RS0113095.
Subsystem: Transport, extracellular

- H2O + Phosphonoacetaldehyde → Acetaldehyde + phosphate in the cytosol. phosphonoacetaldehyde hydrolase (EC 3.11.1.1), encoded by B757_RS0109315.
Subsystem: Aminophosphonate metabolism

- H2O + Diphosphate → H+ + 2 phosphate in the cytosol. Inorganic Diphosphatase (EC 3.6.1.1), encoded by B757_RS0102055.
Subsystem: Oxidative phosphorylation

- D-Glucose 6-phosphate + UDPglucose → H+ + alpha,alpha-Trehalose 6-phosphate + UDP in the cytosol. alpha,alpha-trehalose-phosphate synthase (UDP-forming) (EC 2.4.1.15), encoded by B757_RS0115795.
- H2O + alpha,alpha-Trehalose 6-phosphate → phosphate + Trehalose in the cytosol. trehalose-phosphatase (EC 3.1.3.12), encoded by B757_RS0115800.
Subsystem: Starch and sucrose metabolism